One subsystem of Path2Models BMID000000142157, a genome-scale metabolic model of Corynebacterium pseudotuberculosis PAT10: 21 reactions and 25 genes.
The model assigns no subsystems; reactions are grouped by the KEGG pathway of their KEGG reaction, so a group may be only a fragment of its pathway. Arrows are two-way because the pipeline did not curate directions.

reaction | equation | compartment | EC | gene rule | PMID
D-fructose-1,6-bisphosphate D-glyceraldehyde-3-phosphate-lyase (glycerone-phosphate-forming) | D-fructofuranose 1,6-bisphosphate(4-) ⇌ D-glyceraldehyde 3-phosphate + glycerone phosphate | intracellular | 4.1.2.13 | CpPAT10_1864 | -
ATP:glycerone phosphotransferase | H(+) + ADP + glycerone phosphate ⇌ ATP + glycerone | intracellular | 2.7.1.29 | CpPAT10_1057 or CpPAT10_1058 | -
ATP:D-fructose-6-phosphate 1-phosphotransferase | H(+) + D-fructofuranose 1,6-bisphosphate(4-) + ADP ⇌ ATP + beta-D-fructofuranose 6-phosphate(2-) | intracellular | 2.7.1.11 | CpPAT10_0878 or CpPAT10_0736 | -
D-Fructose-1,6-bisphosphate 1-phosphohydrolase | H2O + D-fructofuranose 1,6-bisphosphate(4-) ⇌ beta-D-fructofuranose 6-phosphate(2-) + phosphate | intracellular | 3.1.3.11 | CpPAT10_0736 or CpPAT10_0878 | -
(S)-malate:NAD+ oxidoreductase | H(+) + NADH(2-) + oxaloacetate ⇌ NAD(+) + (S)-malate | intracellular | 1.1.1.299, 1.1.1.37, 1.1.1.38 | CpPAT10_1596 | -
3-Phospho-D-glycerate:NAD+ 2-oxidoreductase | H(+) + NADH(2-) + 3-phospho-hydroxypyruvate ⇌ 3-phospho-D-glycerate + NAD(+) | intracellular | 1.1.1.95 | CpPAT10_0895 | -
2-Phospho-D-glycerate 2,3-phosphomutase | 3-phospho-D-glycerate ⇌ 2-phospho-D-glycerate | intracellular | 5.4.2.1, 5.4.2.4 | CpPAT10_0263 or CpPAT10_1488 or CpPAT10_1985 | -
2-phospho-D-glycerate hydro-lyase (phosphoenolpyruvate-forming) | H2O + phosphoenolpyruvate ⇌ 2-phospho-D-glycerate | intracellular | 4.2.1.11 | CpPAT10_0712 | -
methanol:NAD+ oxidoreductase | H(+) + NADH(2-) + formaldehyde ⇌ methanol + NAD(+) | intracellular | 1.1.1.244 | CpPAT10_0176 | -
Methanol:oxygen oxidereductase | hydrogen peroxide + formaldehyde ⇌ methanol + dioxygen | intracellular | 1.1.3.13 | CpPAT10_0176 | -
methanol:ferricytochrome-c oxidoreductase | 2 H(+) + 2 ferrocytochrome c + formaldehyde ⇌ methanol + 2 ferricytochrome c | intracellular | 1.1.2.7 | CpPAT10_0176 | -
3-Phosphoserine:2-oxoglutarate aminotransferase | 2-oxoglutarate + O-phospho-L-serine ⇌ 3-phospho-hydroxypyruvate + L-glutamate | intracellular | 2.6.1.52 | CpPAT10_0605 | -
O-phospho-L-serine phosphohydrolase | H2O + O-phospho-L-serine ⇌ L-serine + phosphate | intracellular | 3.1.3.2, 3.1.3.26, 3.1.3.3, 3.1.3.8 | CpPAT10_1665 | -
5,10-Methylenetetrahydrofolate:glycine hydroxymethyltransferase | (6R)-5,10-methylenetetrahydrofolate + H2O + glycine ⇌ L-serine + (6S)-5,6,7,8-tetrahydrofolate | intracellular | 2.1.2.1 | CpPAT10_0726 or CpPAT10_1434 | -
5,10-methylenetetrahydromethanopterin:glycine hydroxymethyltransferase | H2O + glycine + 5,10-methylenetetrahydromethanopterin(3-) ⇌ L-serine + 5,6,7,8-tetrahydromethanopterin(3-) | intracellular | 2.1.2.-, 2.1.2.1 | CpPAT10_0726 | -
L-Serine:glyoxylate aminotransferase | L-serine + glyoxylate ⇌ glycine + 3-hydroxypyruvate | intracellular | 2.6.1.45 | CpPAT10_0726 | -
acetyl-CoA:phosphate acetyltransferase | CoA + acetyl phosphate(2-) ⇌ acetyl-CoA(4-) + phosphate | intracellular | 2.3.1.8 | CpPAT10_1835 | -
pyruvate:ferredoxin 2-oxidoreductase (CoA-acetylating) | H(+) + CO(2) + reduced ferredoxin + acetyl-CoA(4-) ⇌ CoA + oxidized ferredoxin + pyruvate | intracellular | 1.2.7.-, 1.2.7.1 | CpPAT10_0245 or CpPAT10_0257 or CpPAT10_0477 or CpPAT10_1498 | -
ATP:pyruvate,water phosphotransferase | H2O + pyruvate + ATP ⇌ 2 H(+) + AMP + phosphoenolpyruvate + phosphate | intracellular | 2.7.9.2 | CpPAT10_1345 | -
phosphate:oxaloacetate carboxy-lyase (adding phosphate;phosphoenolpyruvate-forming) | H(+) + oxaloacetate + phosphate ⇌ CO(2) + H2O + phosphoenolpyruvate | intracellular | 4.1.1.31 | CpPAT10_1102 or CpPAT10_1949 | -
ATP:acetate phosphotransferase | acetyl phosphate(2-) + ADP ⇌ acetate + ATP | intracellular | 2.7.2.1, 2.7.2.15 | CpPAT10_1834 | -

Subsystem: Methane metabolism